complete metabolite info (LewisLabUCSD/celegans_reconciliation): Lysine degradation
Organism: an organism or community that the file does not name
6 reactions and 7 genes.

1. N6-(L-1,3-Dicarboxypropyl)-L-lysine:NADP+ oxidoreductase (L-lysine-forming) (RM00716)
   H+ [cytosol] + 2-Oxoglutarate [extracellular space] + NADPH [mitochondrion] + L-Lysine [extracellular space] <=> H2O [extracellular space] + NADP+ [nucleus] + L-Saccharopine [extracellular space]
   Genes: R02D3_DOT_1

2. N6-(L-1,3-Dicarboxypropyl)-L-lysine:NAD+ oxidoreductase (RM02313)
   NAD+ [cytosol] + H2O [extracellular space] + L-Saccharopine [extracellular space] <=> NADH [cytosol] + H+ [cytosol] + L-Glutamate [extracellular space] + L-2-Aminoadipate 6-semialdehyde [mitochondrion]
   Genes: R02D3_DOT_1

3. L-2-aminoadipate:2-oxoglutarate aminotransferase (RM01939)
   2-Oxoglutarate [extracellular space] + L-2-Aminoadipate [nucleus] <=> L-Glutamate [extracellular space] + 2-Oxoadipate [mitochondrion]
   Genes: TBD

4. 2-Oxoadipate:lipoamde 2-oxidoreductase(decarboxylating and acceptor-succinylating); Glutaryl-CoA:dihydrolipoamide S-succinyltransferase; Enzyme N6-(dihydrolipoyl)lysine + NAD+ = Enzyme N6-(lipoyl)lysine + NADH + H+ (RMC0014)
   CoA [extracellular space] + NAD+ [cytosol] + 2-Oxoadipate [mitochondrion] => CO2 [extracellular space] + NADH [cytosol] + Glutaryl-CoA [cytosol]
   Genes: (ogdh-1 and ZK836.2) and dlst-1 and dld-1

5. L-2-Aminoadipate-6-semialdehyde:NAD+ 6-oxidoreductase (RM03102)
   NAD+ [cytosol] + H2O [extracellular space] + L-2-Aminoadipate 6-semialdehyde [mitochondrion] => NADH [cytosol] + 2 H+ [cytosol] + L-2-Aminoadipate [nucleus]
   Genes: alh-9

6. L-2-Aminoadipate-6-semialdehyde:NADP+ 6-oxidoreductase (RM03103)
   H2O [extracellular space] + NADP+ [nucleus] + L-2-Aminoadipate 6-semialdehyde [mitochondrion] => 2 H+ [cytosol] + NADPH [mitochondrion] + L-2-Aminoadipate [nucleus]
   Genes: alh-9